AGORA2 Staphylococcus aureus M1321: Pentose phosphate pathway
Organism: Staphylococcus aureus M1321
20 reactions and 19 genes.

reaction | equation | compartment | EC | gene rule | PMID
Deoxyribokinase | ATP + 2-deoxy-D-ribose -> 2-deoxy-D-ribose 5-phosphate(2-) + ADP + H+ | cytosol | 2.7.1.15 | U7S_RS08890 | -
2-Deoxy-D-ribose-5-phosphate acetaldehyde-lyase | 2-deoxy-D-ribose 5-phosphate(2-) <-> Acetaldehyde + Glyceraldehyde 3-phosphate | cytosol | 4.1.2.4 | U7S_RS04750 or U7S_RS08245 | -
Transaldolase | Glyceraldehyde 3-phosphate + Sedoheptulose 7-phosphate <-> D-Erythrose 4-phosphate + D-Fructose 6-phosphate | cytosol | 2.2.1.2 | 1158487.3.1818_41.peg | -
Sedoheptulose 1,7-bisphosphate D-glyceraldehyde-3-phosphate-lyase | Sedoheptulose 1,7-bisphosphate <-> Dihydroxyacetone phosphate + D-Erythrose 4-phosphate | cytosol | 4.1.2.13 | U7S_RS04690 or U7S_RS07040 | -
Transketolase | D-Erythrose 4-phosphate + D-xylulose 5-phosphate(2-) <-> D-Fructose 6-phosphate + Glyceraldehyde 3-phosphate | cytosol | 2.2.1.1 | 1158487.3.1317_42.peg | -
Transketolase | alpha-D-Ribose 5-phosphate + D-xylulose 5-phosphate(2-) <-> Glyceraldehyde 3-phosphate + Sedoheptulose 7-phosphate | cytosol | 2.2.1.1 | 1158487.3.1317_42.peg | -
ATPSedoheptulose 7-phosphate 1-phosphotransferase | ATP + Sedoheptulose 7-phosphate -> ADP + H+ + Sedoheptulose 1,7-bisphosphate | cytosol | 2.7.1.11 | U7S_RS16420 | -
2-Deoxy-D-Ribose 1-Phosphate 1, 5-Phosphomutase Ec:5.4.2.7 | 2-Deoxy-D-ribose 1-phosphate <-> 2-deoxy-D-ribose 5-phosphate(2-) | cytosol | 5.4.2.7 | U7S_RS08250 | -
glucose 6-phosphate dehydrogenase | D-Glucose 6-phosphate + NADP+ -> 6-phospho-D-glucono-1,5-lactone + H+ + NADPH | cytosol | - | U7S_RS15470 | -
6-Phosphogluconolactonase | 6-phospho-D-glucono-1,5-lactone + H2O -> 6-Phospho-D-gluconate + H+ | cytosol | 3.1.1.31 | 1158487.3.1962_32.peg | -
Phosphogluconate Dehydrogenase | 6-Phospho-D-gluconate + NADP+ -> CO2 + NADPH + D-ribulose 5-phosphate(2-) | cytosol | 1.1.1.351, 1.1.1.44 | 1158487.3.1552_18.peg | -
Ribulose 5-Phosphate 3-Epimerase | D-ribulose 5-phosphate(2-) <-> D-xylulose 5-phosphate(2-) | cytosol | 5.1.3.1 | U7S_RS13750 | -
Ribose-5-Phosphate Isomerase | alpha-D-Ribose 5-phosphate <-> D-ribulose 5-phosphate(2-) | cytosol | 5.3.1.6 | U7S_RS05720 | -
gluconokinase | ATP + D-gluconate -> 6-Phospho-D-gluconate + ADP + H+ | cytosol | 2.7.1.12 | U7S_RS06540 | -
Phosphopentomutase | alpha-D-Ribose 1-phosphate <-> alpha-D-Ribose 5-phosphate | cytosol | 5.4.2.-, 5.4.2.2, 5.4.2.7 | U7S_RS08250 | -
Phosphoribosylpyrophosphate Synthetase | ATP + alpha-D-Ribose 5-phosphate <-> AMP + H+ + 5-Phospho-alpha-D-ribose 1-diphosphate | cytosol | 2.7.6.1 | U7S_RS09885 | -
Ribokinase | ATP + D-ribose -> ADP + H+ + alpha-D-Ribose 5-phosphate | cytosol | 2.7.1.15 | U7S_RS08890 | -
D-Ribulokinase | ATP + D-ribulose -> ADP + H+ + D-ribulose 5-phosphate(2-) | cytosol | 2.7.1.47 | U7S_RS10205 | -
L-ribulokinase (L-ribulose) | ATP + L-Ribulose -> ADP + H+ + L-Ribulose 5-phosphate | cytosol | 2.7.1.16 | U7S_RS10205 | -
Xylitol Dehydrogenase (D-Xyulose-Forming) | NAD+ + xylitol <-> H+ + NADH + D-xylulose | cytosol | 1.1.1.9 | U7S_RS08810 or U7S_RS08830 | -